Pseudoalteromonas haloplanktis TAC125 SEED model (ModelSEED/ProjectNotebooks): NAD and NADP cofactor biosynthesis global
Organism: Pseudoalteromonas translucida TAC125
8 reactions and 8 genes.

reaction | equation | compartment | EC | gene rule | PMID
ADPribose ribophosphohydrolase | H2O + ADPribose => AMP + ribose-5-phosphate | cytosol | 3.6.1.13 | peg.2824 | -
L-aspartate oxidase | O2 + L-Aspartate => H2O2 + H+ + Iminoaspartate | cytosol | 1.4.3.16 | peg.790 | -
quinolinate synthase | Glycerone-phosphate + Iminoaspartate => 2 H2O + Phosphate + H+ + Quinolinate | cytosol | 2.5.1.72 | peg.1975 | -
Nicotinate-nucleotide:pyrophosphate phosphoribosyltransferase | 2 H+ + PRPP + Quinolinate => CO2 + PPi + Nicotinate ribonucleotide | cytosol | 2.4.2.19 | peg.370 | -
ATP:nicotinamide-nucleotide adenylyltransferase | ATP + Nicotinate ribonucleotide <=> PPi + Deamido-NAD | cytosol | 2.7.7.1 | peg.881 | -
Deamino-NAD+:ammonia ligase (AMP-forming) | ATP + NH3 + Deamido-NAD => NAD + PPi + AMP | cytosol | 6.3.1.5 | peg.144 | -
ATP:NAD+ 2'-phosphotransferase | ATP + NAD <=> NADP + ADP | cytosol | 2.7.1.23 | peg.1666 | -
L-tryptophan:oxygen 2,3-oxidoreductase (decyclizing) | O2 + L-Tryptophan => N-Formylkynurenine | cytosol | 1.13.11.11 | peg.107 | -

Genes: peg.2824, peg.1975, peg.370, peg.144, peg.790, peg.1666, peg.881, peg.107